Pyruvate metabolism in Lactococcus lactis subsp cremoris MG1363
Subsystem of AGORA2 Lactococcus lactis subsp cremoris MG1363, a genome-scale metabolic model of Lactococcus lactis subsp cremoris MG1363, version 2.01. It holds 15 reactions and 21 genes.
Reactions are grouped by the subsystem they have in other AGORA2 strains.

1. acetaldehyde dehydrogenase (acetylating), EC 1.2.1.10
   Acetaldehyde + CoA + NAD+ ⇌ Acetyl-CoA + H+ + NADH  (cytoplasm)
   Genes: LLMG_RS12215

2. Acetyl-CoA:carbon-dioxide ligase (ADP-forming), EC 6.4.1.2
   Acetyl-CoA + Carboxybiotin-carboxyl-carrier protein → Holocarboxylase (biotin covalent bound to Lys residue of apoC) + Malonyl-CoA  (cytoplasm)
   Genes: LLMG_RS08925 and LLMG_RS08920

3. Pyruvate-flavodoxin oxidoreductase (EC 1.2.7.-), EC 1.2.7.1
   Acetyl-CoA + CO2 + Reduced ferredoxin ⇌ CoA + Oxidized ferredoxin + H+ + Pyruvate  (cytoplasm)
   Genes: LLMG_RS02275

4. pyruvate formate lyase, EC 2.3.1.54
   CoA + Pyruvate → Acetyl-CoA + Formate  (cytoplasm)
   Genes: LLMG_RS03285 or LLMG_RS10005

5. phosphotransacetylase, EC 2.3.1.8
   Acetyl-CoA + phosphate ⇌ Acetyl phosphate + CoA  (cytoplasm)
   Genes: LLMG_RS03945

6. acetate kinase, EC 2.7.2.1
   Acetate + ATP ⇌ Acetyl phosphate + ADP  (cytoplasm)
   Genes: LLMG_RS11485 or LLMG_RS11480

7. pyruvate oxidase, EC 1.2.3.3
   H+ + O2 + phosphate + Pyruvate → Acetyl phosphate + CO2 + Hydrogen peroxide  (cytoplasm)
   Genes: LLMG_RS11635

8. acetoin dehydrogenase, EC 1.1.1.5
   (R)-Acetoin + NAD+ → Diacetyl + H+ + NADH  (cytoplasm)
   Genes: LLMG_RS01745 or LLMG_RS08260

9. alcohol dehydrogenase (glycerol), EC 1.1.1.1
   D-Glyceraldehyde + H+ + NADH ⇌ Glycerol + NAD+  (cytoplasm)
   Genes: LLMG_RS09975 or LLMG_RS12215

10. Dihydroxyacetone phosphotransferase, EC 2.7.1.121
   glycerone + Phosphoenolpyruvate → Dihydroxyacetone phosphate + Pyruvate  (cytoplasm)
   Genes: LLMG_RS01355 or LLMG_RS01355 or LLMG_RS01350

11. Hydroxyacylglutathione Hydrolase, EC 3.1.2.6
   H2O + (R)-S-lactoylglutathionate(1-) → Reduced glutathione + H+ + D-lactate  (cytoplasm)
   Genes: LLMG_RS02595

12. (S)-Lactaldehyde:NADP+ oxidoreductase, EC 1.1.1.283, 1.2.1.49
   (S)-lactaldehyde + NADP+ ⇌ H+ + methylglyoxal + NADPH  (cytoplasm)
   Genes: LLMG_RS05045

13. L-Lactate dehydrogenase, irreversible
   2 Ferricytochrome c + L-lactate → 2 Ferrocytochrome C + 2 H+ + Pyruvate  (cytoplasm)
   Genes: LLMG_RS02010 or LLMG_RS05690 or LLMG_RS02420 or LLMG_RS07210

14. L-Lactate dehydrogenase (ubiquinone), EC 1.1.2.3
   L-lactate + Ubiquinone-8 → Pyruvate + Ubiquinol-8  (cytoplasm)
   Genes: LLMG_RS07210 or LLMG_RS02420 or LLMG_RS05690 or LLMG_RS02010

15. L-Lactate dehydrogenase (menaquinone), EC 1.1.2.3
   L-lactate + Menaquinone 8 → Menaquinol 8 + Pyruvate  (cytoplasm)
   Genes: LLMG_RS02010 or LLMG_RS02420 or LLMG_RS07210 or LLMG_RS05690

Genes: LLMG_RS12215, LLMG_RS08925, LLMG_RS08920, LLMG_RS11485, LLMG_RS11480, LLMG_RS01745, LLMG_RS08260, LLMG_RS09975, LLMG_RS01355, LLMG_RS01350, LLMG_RS02595, LLMG_RS05045, LLMG_RS02010, LLMG_RS05690, LLMG_RS02420, LLMG_RS07210, LLMG_RS03285, LLMG_RS10005, LLMG_RS02275, LLMG_RS03945, LLMG_RS11635